A KEGG organism pathway
Organism: Bacillus sp. RZ2MS9 (Prokaryotes > Bacteria > Bacilli > Bacillus)
Derived from the reference map by orthology, which does not show that the pathway is active here.
Only part of this genome's gene assignments is listed here.

Genes
  dnaN (BHV55_00010): DNA polymerase III subunit beta [K02338; EC 2.7.7.7]
  dnaN (BHV55_13335): DNA polymerase III subunit beta [K02338; EC 2.7.7.7]
  holB (BHV55_00190): DNA polymerase III subunit delta' [K02341; EC 2.7.7.7]
  dnaX (BHV55_00125): DNA polymerase III subunit gamma/tau [K02343; EC 2.7.7.7]
  mutS (BHV55_18885): DNA mismatch repair protein MutS [K03555]
  mutL (BHV55_18880): DNA mismatch repair protein MutL [K03572]
  xseA (BHV55_20965): exodeoxyribonuclease VII large subunit [K03601; EC 3.1.11.6]
  xseB (BHV55_20960): exodeoxyribonuclease VII small subunit [K03602; EC 3.1.11.6]
  recJ (BHV55_22090): single-stranded-DNA-specific exonuclease [K07462; EC 3.1.-.-]

The pathway described above: Mismatch repair - Bacillus sp. RZ2MS9
KEGG pathway bacr03430
Class: Genetic Information Processing > Replication and repair
